Soybean_GSMM (LucianaMartins26/DielModels): acetoacetate degradation (to acetyl CoA)
Organism: an organism or community that the file does not name
3 reactions and 4 genes.
The model file names no subsystems; reactions are grouped by the subsystem or pathway that their identifiers have in BiGG, VMH, KEGG or MetaCyc, so a group may be only a fragment of its pathway.

1. Acetyl-CoA:acetyl-CoA C-acetyltransferase (ACETYL-COA-ACETYLTRANSFER-RXN_c)
   2 acetyl-CoA <=> acetoacetyl-CoA + CoA  (cytosol)
   Genes: GN7V-51440 or GN7V-48250 or GN7V-47291 or GN7V-40728

2. Acetyl-CoA:acetyl-CoA C-acetyltransferase (ACETYL-COA-ACETYLTRANSFER-RXN_m)
   2 acetyl-CoA <=> Acetoacetyl-CoA + CoA  (mitochondrion)
   Genes: GN7V-51440 or GN7V-48250 or GN7V-47291 or GN7V-40728

3. Acetyl-CoA:acetyl-CoA C-acetyltransferase (ACETYL-COA-ACETYLTRANSFER-RXN_x)
   2 acetyl-CoA <=> acetoacetyl-CoA + CoA  (compartment x)
   Genes: GN7V-51440 or GN7V-48250 or GN7V-47291 or GN7V-40728